# Cardiolipin Biosynthesis CL(14:0/16:1(9Z)/22:6(4Z,7Z,10Z,13Z,16Z,19Z)/18:1(9Z)) (SMP0200293)

Organism: Homo sapiens
Category: Metabolite Pathway / Metabolic

## Description
Cardiolipin (CL) is an important component of the inner mitochondrial membrane where it constitutes about 20% of the total lipid composition. It is essential for the optimal function of numerous enzymes that are involved in mitochondrial energy metabolism (Wikipedia). Cardiolipin biosynthesis occurs mainly in the mitochondria, but there also exists an alternative synthesis route for CDP-diacylglycerol that takes place in the endoplasmic reticulum. This second route may supplement this pathway. All membrane-localized enzymes are coloured dark green in the image. First, dihydroxyacetone phosphate (or glycerone phosphate) from glycolysis is used by the cytosolic enzyme glycerol-3-phosphate dehydrogenase [NAD(+)] to synthesize sn-glycerol 3-phosphate. Second, the mitochondrial outer membrane enzyme glycerol-3-phosphate acyltransferase esterifies an acyl-group to the sn-1 position of sn-glycerol 3-phosphate to form 1-acyl-sn-glycerol 3-phosphate (lysophosphatidic acid or LPA). Third, the enzyme 1-acyl-sn-glycerol-3-phosphate acyltransferase converts LPA into phosphatidic acid (PA or 1,2-diacyl-sn-glycerol 3-phosphate) by esterifying an acyl-group to the sn-2 position of the glycerol backbone. PA is then transferred to the inner mitochondrial membrane to continue cardiolipin synthesis. Fourth, magnesium-dependent phosphatidate cytidylyltransferase catalyzes the conversion of PA into CDP-diacylglycerol. Fifth, CDP-diacylglycerol--glycerol-3-phosphate 3-phosphatidyltransferase synthesizes phosphatidylglycerophosphate (PGP). Sixth, phosphatidylglycerophosphatase and protein-tyrosine phosphatase dephosphorylates PGP to form phosphatidylglycerol (PG). Last, cardiolipin synthase catalyzes the synthesis of cardiolipin by transferring a phosphatidyl group from a second CDP-diacylglycerol to PG. It requires a divalent metal cation cofactor.

## Reactions among these elements
1. Dihydroxyacetone phosphate + NADH => Glycerol 3-phosphate + NAD; enzyme: Glycerol-3-phosphate dehydrogenase [NAD(+)], cytoplasmic (GPD1)
2. CDP-DG(14:0/16:1(9Z)) + Glycerol 3-phosphate => PGP(14:0/16:1(9Z)) + Cytidine monophosphate; enzyme: CDP-diacylglycerol--glycerol-3-phosphate 3-phosphatidyltransferase, mitochondrial
3. Tetradecanoyl-CoA  + Glycerol 3-phosphate => Coenzyme A + LysoPA(14:0/0:0); enzyme: Glycerol-3-phosphate acyltransferase (GPAM), glycerol-3-phosphate acyltransferase
4. LysoPA(14:0/0:0) + Palmitoleyl-CoA => Coenzyme A + PA(14:0/16:1(9Z)); enzyme: 1-Acyl-sn-glycerol-3-phosphate acyltransferase epsilon

## Proteins
Glycerol-3-phosphate dehydrogenase [NAD(+)], cytoplasmic (GPD1, P21695); 1-Acyl-sn-glycerol-3-phosphate acyltransferase epsilon (AGPAT5, Q9NUQ2); Phosphatidate cytidylyltransferase 2 (CDS2, O95674); CDP-diacylglycerol--glycerol-3-phosphate 3-phosphatidyltransferase, mitochondrial (PGS1, Q32NB8); Phosphatidylglycerophosphatase and protein-tyrosine phosphatase 1 (PTPMT1, Q8WUK0); Cardiolipin synthase (CRLS1, Q9UJA2); Glycerol-3-phosphate acyltransferase

## Genes in the diagram
GPAM

## Metabolites
CDP-DG(14:0/16:1(9Z)); CDP-DG(22:6(4Z,7Z,10Z,13Z,16Z,19Z)/18:1(9Z)); Coenzyme A; Cytidine monophosphate; Cytidine triphosphate; Dihydroxyacetone phosphate; Glycerol 3-phosphate; Hydrogen Ion; LysoPA(14:0/0:0); NAD; NADH; PA(14:0/16:1(9Z)); Palmitoleyl-CoA; PG(16:0/16:0); PGP(14:0/16:1(9Z)); Phosphate; Pyrophosphate; Tetradecanoyl-CoA ; Water

## References
PMID 16678169, PMID 21173190, PMID 22409430, PMID 16460752, PMID 24549054, PMID 7772607, PMID 14702039, PMID 17974005